pcSecKmarx (edkerk/pcSecYeastSpecies): Transport (part 1 of 103)
Organism: an organism or community that the file does not name
21455 reactions and 269 genes.
The model file names no subsystems; reactions are grouped by the subsystem or pathway that their identifiers have in BiGG, VMH, KEGG or MetaCyc, so a group may be only a fragment of its pathway.

reaction | equation | compartment | EC | gene rule | PMID
UDPglucose:D-glucose-6-phosphate 1-alpha-D-glucosyltransferase | alpha-D-glucose 6-phosphate [mitochondrion] + UDP-D-glucose [mitochondrion] → H+ [cytoplasm] + alpha,alpha-trehalose 6-phosphate [mitochondrion] + UDP [mitochondrion] | several | - | KLMA_80317 | -
UDPglucose:D-glucose-6-phosphate 1-alpha-D-glucosyltransferase | alpha-D-glucose 6-phosphate [mitochondrion] + UDP-D-glucose [mitochondrion] → H+ [cytoplasm] + alpha,alpha-trehalose 6-phosphate [mitochondrion] + UDP [mitochondrion] | several | - | KLMA_20023 | -
UDPglucose:D-glucose-6-phosphate 1-alpha-D-glucosyltransferase | alpha-D-glucose 6-phosphate [mitochondrion] + UDP-D-glucose [mitochondrion] → H+ [cytoplasm] + alpha,alpha-trehalose 6-phosphate [mitochondrion] + UDP [mitochondrion] | several | - | KLMA_20074 | -
ADP[m]+3 H+[c]+phosphate[m]=>ATP[m]+3 H+[m]+H2O[m] | 3 H+ [cytoplasm] + ADP [mitochondrion] + phosphate [mitochondrion] → 3 H+ [mitochondrion] + H2O [mitochondrion] + ATP [mitochondrion] | several | - | KLMA_90010 | -
ADP[m]+3 H+[c]+phosphate[m]=>ATP[m]+3 H+[m]+H2O[m] | 3 H+ [cytoplasm] + ADP [mitochondrion] + phosphate [mitochondrion] → 3 H+ [mitochondrion] + H2O [mitochondrion] + ATP [mitochondrion] | several | - | KLMA_40417 | -
ADP[m]+3 H+[c]+phosphate[m]=>ATP[m]+3 H+[m]+H2O[m] | 3 H+ [cytoplasm] + ADP [mitochondrion] + phosphate [mitochondrion] → 3 H+ [mitochondrion] + H2O [mitochondrion] + ATP [mitochondrion] | several | - | KLMA_50597 | -
ADP[m]+3 H+[c]+phosphate[m]=>ATP[m]+3 H+[m]+H2O[m] | 3 H+ [cytoplasm] + ADP [mitochondrion] + phosphate [mitochondrion] → 3 H+ [mitochondrion] + H2O [mitochondrion] + ATP [mitochondrion] | several | - | KLMA_90009 | -
ADP[m]+3 H+[c]+phosphate[m]=>ATP[m]+3 H+[m]+H2O[m] | 3 H+ [cytoplasm] + ADP [mitochondrion] + phosphate [mitochondrion] → 3 H+ [mitochondrion] + H2O [mitochondrion] + ATP [mitochondrion] | several | - | KLMA_90012 | -
ADP[m]+3 H+[c]+phosphate[m]=>ATP[m]+3 H+[m]+H2O[m] | 3 H+ [cytoplasm] + ADP [mitochondrion] + phosphate [mitochondrion] → 3 H+ [mitochondrion] + H2O [mitochondrion] + ATP [mitochondrion] | several | - | KLMA_10024 | -
ADP[m]+3 H+[c]+phosphate[m]=>ATP[m]+3 H+[m]+H2O[m] | 3 H+ [cytoplasm] + ADP [mitochondrion] + phosphate [mitochondrion] → 3 H+ [mitochondrion] + H2O [mitochondrion] + ATP [mitochondrion] | several | - | KLMA_60192 | -
ADP[m]+3 H+[c]+phosphate[m]=>ATP[m]+3 H+[m]+H2O[m] | 3 H+ [cytoplasm] + ADP [mitochondrion] + phosphate [mitochondrion] → 3 H+ [mitochondrion] + H2O [mitochondrion] + ATP [mitochondrion] | several | - | KLMA_70216 | -
ADP[m]+3 H+[c]+phosphate[m]=>ATP[m]+3 H+[m]+H2O[m] | 3 H+ [cytoplasm] + ADP [mitochondrion] + phosphate [mitochondrion] → 3 H+ [mitochondrion] + H2O [mitochondrion] + ATP [mitochondrion] | several | - | KLMA_20085 | -
ADP[m]+3 H+[c]+phosphate[m]=>ATP[m]+3 H+[m]+H2O[m] | 3 H+ [cytoplasm] + ADP [mitochondrion] + phosphate [mitochondrion] → 3 H+ [mitochondrion] + H2O [mitochondrion] + ATP [mitochondrion] | several | - | KLMA_10717 | -
NADH:ubiquinone oxidoreductase | H+ [cytoplasm] + NADH [cytoplasm] + ubiquinone-6 [mitochondrion] → NAD [cytoplasm] + ubiquinol-6 [mitochondrion] | several | - | KLMA_10695 | -
NADH:ubiquinone oxidoreductase | H+ [cytoplasm] + NADH [cytoplasm] + ubiquinone-6 [mitochondrion] → NAD [cytoplasm] + ubiquinol-6 [mitochondrion] | several | - | KLMA_10279 | -
active diffusion: 2-(alpha-hydroxyethyl)thiamine diphosphate [m]=>[c] | 2-(alpha-hydroxyethyl)thiamine diphosphate [mitochondrion] + H2O [mitochondrion] + ATP [mitochondrion] → 2-(alpha-hydroxyethyl)thiamine diphosphate [cytoplasm] + H+ [mitochondrion] + ADP [mitochondrion] + phosphate [mitochondrion] | several | - | KLMA_10089 | -
active diffusion: 2-(alpha-hydroxyethyl)thiamine diphosphate [m]=>[c] | 2-(alpha-hydroxyethyl)thiamine diphosphate [mitochondrion] + H2O [mitochondrion] + ATP [mitochondrion] → 2-(alpha-hydroxyethyl)thiamine diphosphate [cytoplasm] + H+ [mitochondrion] + ADP [mitochondrion] + phosphate [mitochondrion] | several | - | KLMA_80021 | -
active diffusion: 2-(alpha-hydroxyethyl)thiamine diphosphate [m]=>[c] | 2-(alpha-hydroxyethyl)thiamine diphosphate [mitochondrion] + H2O [mitochondrion] + ATP [mitochondrion] → 2-(alpha-hydroxyethyl)thiamine diphosphate [cytoplasm] + H+ [mitochondrion] + ADP [mitochondrion] + phosphate [mitochondrion] | several | - | KLMA_30034 | -
active diffusion: fecosterol [c]=>[e] | ATP [cytoplasm] + H2O [cytoplasm] + fecosterol [cytoplasm] → H+ [cytoplasm] + ADP [cytoplasm] + phosphate [cytoplasm] + fecosterol [extracellular] | several | - | KLMA_20644 | -
active diffusion: fecosterol [c]=>[e] | ATP [cytoplasm] + H2O [cytoplasm] + fecosterol [cytoplasm] → H+ [cytoplasm] + ADP [cytoplasm] + phosphate [cytoplasm] + fecosterol [extracellular] | several | - | KLMA_50118 | -
active diffusion: fecosterol [c]=>[e] | ATP [cytoplasm] + H2O [cytoplasm] + fecosterol [cytoplasm] → H+ [cytoplasm] + ADP [cytoplasm] + phosphate [cytoplasm] + fecosterol [extracellular] | several | - | KLMA_70191 | -
active diffusion: fecosterol [c]=>[e] | ATP [cytoplasm] + H2O [cytoplasm] + fecosterol [cytoplasm] → H+ [cytoplasm] + ADP [cytoplasm] + phosphate [cytoplasm] + fecosterol [extracellular] | several | - | KLMA_10710 | -
active diffusion: fecosterol [c]=>[e] | ATP [cytoplasm] + H2O [cytoplasm] + fecosterol [cytoplasm] → H+ [cytoplasm] + ADP [cytoplasm] + phosphate [cytoplasm] + fecosterol [extracellular] | several | - | KLMA_50290 | -
active diffusion: glutathione [m]=>[c] | H2O [mitochondrion] + ATP [mitochondrion] + glutathione [mitochondrion] → H+ [mitochondrion] + ADP [mitochondrion] + phosphate [mitochondrion] + glutathione [cytoplasm] | several | - | KLMA_10506 | -
transport GSH from c to er | glutathione [cytoplasm] ⇌ glutathione [endoplasmic reticulum] | several | - | - | -
KLMA 10787 DSB OG M1 M9 ERAD2A sec Pdi1p complex | 2 glutathione [endoplasmic reticulum] + KLMA_10787_DSB_OG_M1_M9_misf [endoplasmic reticulum] → 2 H+[endoplasmic reticulum] + glutathione disulfide [endoplasmic reticulum] + KLMA_10787_DSB_OG_M1_M9_misf_G1 [endoplasmic reticulum] | several | - | - | -
KLMA_10787_DSB_OG_M1_M9_ER demanosylation_s_ERAD3A_sec_Mns1p_complex | 4 H2O[endoplasmic reticulum] + KLMA_10787_DSB_OG_M1_M9_misf_G1 [endoplasmic reticulum] → 4 D-mannose [endoplasmic reticulum] + KLMA_10787_DSB_OG_M1_M9_misf_G2 [endoplasmic reticulum] | several | - | - | -
KLMA_10787_DSB_OG_M1_M9_ERNG_FL_NG_Htm1p_Pdi1P complex ER demanosylation | 4 H2O[endoplasmic reticulum] + KLMA_10787_DSB_OG_M1_M9_misf_G2 [endoplasmic reticulum] → 4 D-mannose [endoplasmic reticulum] + KLMA_10787_DSB_OG_M1_M9_misf_G3 [endoplasmic reticulum] | several | - | - | -
D_mannose transport | D-mannose [cytoplasm] ⇌ D-mannose [endoplasmic reticulum] | several | - | - | -
diffusion: H+ [c]<=>[r] | H+ [cytoplasm] ⇌ H+[endoplasmic reticulum] | several | - | - | -
elongase II (3-oxooctadecanoyl-CoA) | H+[endoplasmic reticulum] + palmitoyl-CoA [endoplasmic reticulum] + malonyl-CoA [endoplasmic reticulum] → coenzyme A[endoplasmic reticulum] + 3-oxooctadecanoyl-CoA [endoplasmic reticulum] + carbon dioxide [endoplasmic reticulum] | several | - | - | -
fatty-acid--CoA ligase (cerotic acid)[er] | coenzyme A[endoplasmic reticulum] + ATP [endoplasmic reticulum] + cerotic acid [endoplasmic reticulum] ⇌ hexacosanoyl-CoA [endoplasmic reticulum] + AMP [endoplasmic reticulum] + diphosphate [endoplasmic reticulum] | several | - | - | -
KLMA_10005_GPI_C26 saturated acyl chain is transferred to the sn-2 position_Gup1p | hexacosanoyl-CoA [endoplasmic reticulum] + KLMA_10005_GPI_G3 [endoplasmic reticulum] → H+[endoplasmic reticulum] + coenzyme A[endoplasmic reticulum] + KLMA_10005_GPI_G4 [endoplasmic reticulum] | several | - | - | -
KLMA_10005_GPI_the lipid moiety is further changed to ceramide consisting of PHS with a hydroxy-C26 fatty acid_Cwh43p_Gpi7p_Mcd4p_complex | ceramide-3(C26) [endoplasmic reticulum] + KLMA_10005_GPI_G4 [endoplasmic reticulum] → 1,2-diacyl-sn-glycerol[endoplasmic reticulum] + KLMA_10005_GPI_G5 [endoplasmic reticulum] | several | - | - | -
KLMA_10005_GPI_removes a PEtN on the second mannose_Ted1p | H2O[endoplasmic reticulum] + KLMA_10005_GPI_G5 [endoplasmic reticulum] → O-phosphoethanolamine [endoplasmic reticulum] + KLMA_10005_GPI_G6 [endoplasmic reticulum] | several | - | - | -
KLMA_10005_GPI_G6_ERNG_NG_OSTC_complex ER N-glycosylation | 2 Glucose(3)Mannose(9)GlucoseNAc(2)-PP-dolichol [endoplasmic reticulum] + KLMA_10005_GPI_G6 [endoplasmic reticulum] → 2 dolichyl phosphate[endoplasmic reticulum] + KLMA_10005_GPI_G6_G3M9 [endoplasmic reticulum] | several | - | - | -
KLMA_10005_GPI_G6_ERNG_FLI_NG_Cwh41p_complex ER Glycan trimming I | 2 H2O[endoplasmic reticulum] + KLMA_10005_GPI_G6_G3M9 [endoplasmic reticulum] → 2 D-glucose[endoplasmic reticulum] + KLMA_10005_GPI_G6_G2M9 [endoplasmic reticulum] | several | - | - | -
KLMA_10005_GPI_G6_ERNG_FLII_NG_Rot2p_complex ER Glycan trimming II | 2 H2O[endoplasmic reticulum] + KLMA_10005_GPI_G6_G2M9 [endoplasmic reticulum] → 2 D-glucose[endoplasmic reticulum] + KLMA_10005_GPI_G6_G1M9 [endoplasmic reticulum] | several | - | - | -
KLMA_10005_GPI_G6_ERNG_FLIII_NG_Rot2p_complex ER Glycan trimming III | 2 H2O[endoplasmic reticulum] + KLMA_10005_GPI_G6_G1M9 [endoplasmic reticulum] → 2 D-glucose[endoplasmic reticulum] + KLMA_10005_GPI_G6_M9 [endoplasmic reticulum] | several | - | - | -
KLMA_10005_GPI_G6_ERNG_FLIV_NG_Mns1p_complex ER demanosylation I | 2 H2O[endoplasmic reticulum] + KLMA_10005_GPI_G6_M9 [endoplasmic reticulum] → 2 D-mannose [endoplasmic reticulum] + KLMA_10005_GPI_G6_M8 [endoplasmic reticulum] | several | - | - | -
KLMA_10005_GPI_G6_M8_COPII_GPI_ERGL1C_sec_Sec12p_Sar1p_Sec23p_Sec24p_Emp24p_Erp1p_Erp2p_Erv25p_Bos1p_Bet1p_complex Pre budding complex forming for GPI-anchored proteins | H2O[endoplasmic reticulum] + GTP [endoplasmic reticulum] + KLMA_10005_GPI_G6_M8 [endoplasmic reticulum] → H+[endoplasmic reticulum] + GDP [endoplasmic reticulum] + phosphate [endoplasmic reticulum] + KLMA_10005_GPI_G6_M8_GPI_G1_COP [endoplasmic reticulum] | several | - | - | -
KLMA_10005_GPI_G6_M8_COPII_GPI_ERGLB_Sec13p_Sec31p_Sec16p_Sed4p_Sec5p_Sec17p COPII formation | KLMA_10005_GPI_G6_M8_GPI_G1_COP [endoplasmic reticulum] → KLMA 10005 GPI G6 M8 GPI G2 COP [cytoplasm] | several | - | - | -
KLMA_10005_GPI_G6_M8_COPII_GPI_ERGLB_Ypt1p_Uso1p_bug1p_Bet3p_Bet5p_Trs20p_Trs23p_Trs31p_Trs33p COPII fusion | H2O [cytoplasm] + GTP [cytoplasm] + KLMA 10005 GPI G6 M8 GPI G2 COP [cytoplasm] → H+ [cytoplasm] + phosphate [cytoplasm] + GDP [cytoplasm] + KLMA 10005 GPI G6 M8[Golgi] [Golgi] | several | - | - | -
elongase II or III (3-oxoicosanoyl-CoA) | H+[endoplasmic reticulum] + malonyl-CoA [endoplasmic reticulum] + stearoyl-CoA [endoplasmic reticulum] → coenzyme A[endoplasmic reticulum] + carbon dioxide [endoplasmic reticulum] + 3-oxoicosanoyl-CoA [endoplasmic reticulum] | several | - | - | -
transport coenzyme A[c]to[er] | coenzyme A [cytoplasm] ⇌ coenzyme A[endoplasmic reticulum] | several | - | - | -
B-ketoacyl-CoA reductase (3-hydroxyicosanoyl-CoA) | H+[endoplasmic reticulum] + NADPH[endoplasmic reticulum] + 3-oxoicosanoyl-CoA [endoplasmic reticulum] → NADP(+)[endoplasmic reticulum] + 3-hydroxyicosanoyl-CoA [endoplasmic reticulum] | several | - | - | -
diffusion: NADP(+) [c]<=>[r] | NADP(+) [cytoplasm] ⇌ NADP(+)[endoplasmic reticulum] | several | - | - | -
B-hydroxyacyl-CoA dehydratase (trans-icos-2-enoyl-CoA) | 3-hydroxyicosanoyl-CoA [endoplasmic reticulum] ⇌ H2O[endoplasmic reticulum] + trans-icos-2-enoyl-CoA [endoplasmic reticulum] | several | - | - | -
B-hydroxyacyl-CoA dehydratase (trans-octadec-2-enoyl-CoA) | 3-hydroxyoctadecanoyl-CoA [endoplasmic reticulum] ⇌ H2O[endoplasmic reticulum] + trans-octadec-2-enoyl-CoA [endoplasmic reticulum] | several | - | - | -
B-hydroxyacyl-CoA dehydratase (trans-docos-2-enoyl-CoA) | 3-hydroxydocosanoyl-CoA [endoplasmic reticulum] ⇌ H2O[endoplasmic reticulum] + trans-docos-2-enoyl-CoA [endoplasmic reticulum] | several | - | - | -
B-hydroxyacyl-CoA dehydratase (trans-tetracos-2-enoyl-CoA) | 3-hydroxytetracosanoyl-CoA [endoplasmic reticulum] ⇌ H2O[endoplasmic reticulum] + trans-tetracos-2-enoyl-CoA [endoplasmic reticulum] | several | - | - | -
B-hydroxyacyl-CoA dehydratase (trans-hexacos-2-enoyl-CoA) | (S)-3-hydroxyhexacosanoyl-CoA [endoplasmic reticulum] ⇌ H2O[endoplasmic reticulum] + trans-hexacos-2-enoyl-CoA [endoplasmic reticulum] | several | - | - | -
KLMA_10005_GPI_removal of the unsaturated acyl chain at the sn-2 position of diacylglycerol to form lyso-GPI_Per1p | H2O[endoplasmic reticulum] + KLMA_10005_GPI_G2 [endoplasmic reticulum] → oleate [endoplasmic reticulum] + KLMA_10005_GPI_G3 [endoplasmic reticulum] | several | - | - | -
oleate transporting out er | oleate [endoplasmic reticulum] ⇌ oleate [endoplasmic reticulum membrane] | several | - | - | -
transport oleate[c]to[er] | oleate [cytoplasm] ⇌ oleate [endoplasmic reticulum] | several | - | - | -
KLMA 10005 GPI G6 M9 ERAD misfold sec Kar2p complex | 14 H2O[endoplasmic reticulum] + 14 ATP [endoplasmic reticulum] + KLMA_10005_GPI_G6_M9 [endoplasmic reticulum] → 14 H+[endoplasmic reticulum] + 14 phosphate [endoplasmic reticulum] + 14 ADP [endoplasmic reticulum] + KLMA_10005_GPI_G6_M9_misf [endoplasmic reticulum] | several | - | - | -
elongase II or III (3-oxodocosanoyl-CoA) | H+[endoplasmic reticulum] + malonyl-CoA [endoplasmic reticulum] + icosanoyl-CoA [endoplasmic reticulum] → coenzyme A[endoplasmic reticulum] + carbon dioxide [endoplasmic reticulum] + 3-oxodocosanoyl-CoA [endoplasmic reticulum] | several | - | - | -
B-ketoacyl-CoA reductase (3-hydroxydocosanoyl-CoA) | H+[endoplasmic reticulum] + NADPH[endoplasmic reticulum] + 3-oxodocosanoyl-CoA [endoplasmic reticulum] → NADP(+)[endoplasmic reticulum] + 3-hydroxydocosanoyl-CoA [endoplasmic reticulum] | several | - | - | -
elongase II or III (3-oxotetracosanoyl-CoA) | H+[endoplasmic reticulum] + malonyl-CoA [endoplasmic reticulum] + docosanoyl-CoA [endoplasmic reticulum] → coenzyme A[endoplasmic reticulum] + carbon dioxide [endoplasmic reticulum] + 3-oxotetracosanoyl-CoA [endoplasmic reticulum] | several | - | - | -
B-ketoacyl-CoA reductase (3-hydroxytetracosanoyl-CoA) | H+[endoplasmic reticulum] + NADPH[endoplasmic reticulum] + 3-oxotetracosanoyl-CoA [endoplasmic reticulum] → NADP(+)[endoplasmic reticulum] + 3-hydroxytetracosanoyl-CoA [endoplasmic reticulum] | several | - | - | -
elongase III (3-oxohexacosanoyl-CoA) | H+[endoplasmic reticulum] + malonyl-CoA [endoplasmic reticulum] + tetracosanoyl-CoA [endoplasmic reticulum] → coenzyme A[endoplasmic reticulum] + carbon dioxide [endoplasmic reticulum] + 3-oxohexacosanoyl-CoA [endoplasmic reticulum] | several | - | - | -
B-ketoacyl-CoA reductase ((S)-3-hydroxyhexacosanoyl-CoA) | H+[endoplasmic reticulum] + NADPH[endoplasmic reticulum] + 3-oxohexacosanoyl-CoA [endoplasmic reticulum] → NADP(+)[endoplasmic reticulum] + (S)-3-hydroxyhexacosanoyl-CoA [endoplasmic reticulum] | several | - | - | -
B-ketoacyl-CoA reductase (3-hydroxyoctadecanoyl-CoA) | H+[endoplasmic reticulum] + NADPH[endoplasmic reticulum] + 3-oxooctadecanoyl-CoA [endoplasmic reticulum] → NADP(+)[endoplasmic reticulum] + 3-hydroxyoctadecanoyl-CoA [endoplasmic reticulum] | several | - | - | -
trans-2-enoyl-CoA reductase (n-C18:0CoA) | H+[endoplasmic reticulum] + NADPH[endoplasmic reticulum] + trans-octadec-2-enoyl-CoA [endoplasmic reticulum] → NADP(+)[endoplasmic reticulum] + stearoyl-CoA [endoplasmic reticulum] | several | - | - | -
trans-2-enoyl-CoA reductase (n-C20:0CoA) | H+[endoplasmic reticulum] + NADPH[endoplasmic reticulum] + trans-icos-2-enoyl-CoA [endoplasmic reticulum] → NADP(+)[endoplasmic reticulum] + icosanoyl-CoA [endoplasmic reticulum] | several | - | - | -
trans-2-enoyl-CoA reductase (n-C22:0CoA) | H+[endoplasmic reticulum] + NADPH[endoplasmic reticulum] + trans-docos-2-enoyl-CoA [endoplasmic reticulum] → NADP(+)[endoplasmic reticulum] + docosanoyl-CoA [endoplasmic reticulum] | several | - | - | -
trans-2-enoyl-CoA reductase (n-C24:0CoA) | H+[endoplasmic reticulum] + NADPH[endoplasmic reticulum] + trans-tetracos-2-enoyl-CoA [endoplasmic reticulum] → NADP(+)[endoplasmic reticulum] + tetracosanoyl-CoA [endoplasmic reticulum] | several | - | - | -
trans-2-enoyl-CoA reductase (n-C26:0CoA) | H+[endoplasmic reticulum] + NADPH[endoplasmic reticulum] + trans-hexacos-2-enoyl-CoA [endoplasmic reticulum] → NADP(+)[endoplasmic reticulum] + hexacosanoyl-CoA [endoplasmic reticulum] | several | - | - | -
KLMA_10032_GPI_C26 saturated acyl chain is transferred to the sn-2 position_Gup1p | hexacosanoyl-CoA [endoplasmic reticulum] + KLMA_10032_GPI_G3 [endoplasmic reticulum] → H+[endoplasmic reticulum] + coenzyme A[endoplasmic reticulum] + KLMA_10032_GPI_G4 [endoplasmic reticulum] | several | - | - | -
KLMA_10032_GPI_the lipid moiety is further changed to ceramide consisting of PHS with a hydroxy-C26 fatty acid_Cwh43p_Gpi7p_Mcd4p_complex | ceramide-3(C26) [endoplasmic reticulum] + KLMA_10032_GPI_G4 [endoplasmic reticulum] → 1,2-diacyl-sn-glycerol[endoplasmic reticulum] + KLMA_10032_GPI_G5 [endoplasmic reticulum] | several | - | - | -
KLMA_10032_GPI_removes a PEtN on the second mannose_Ted1p | H2O[endoplasmic reticulum] + KLMA_10032_GPI_G5 [endoplasmic reticulum] → O-phosphoethanolamine [endoplasmic reticulum] + KLMA_10032_GPI_G6 [endoplasmic reticulum] | several | - | - | -
KLMA_10032_GPI_G6_ERNG_NG_OSTC_complex ER N-glycosylation | 6 Glucose(3)Mannose(9)GlucoseNAc(2)-PP-dolichol [endoplasmic reticulum] + KLMA_10032_GPI_G6 [endoplasmic reticulum] → 6 dolichyl phosphate[endoplasmic reticulum] + KLMA_10032_GPI_G6_G3M9 [endoplasmic reticulum] | several | - | - | -
KLMA_10032_GPI_G6_ERNG_FLI_NG_Cwh41p_complex ER Glycan trimming I | 6 H2O[endoplasmic reticulum] + KLMA_10032_GPI_G6_G3M9 [endoplasmic reticulum] → 6 D-glucose[endoplasmic reticulum] + KLMA_10032_GPI_G6_G2M9 [endoplasmic reticulum] | several | - | - | -
KLMA_10032_GPI_G6_ERNG_FLII_NG_Rot2p_complex ER Glycan trimming II | 6 H2O[endoplasmic reticulum] + KLMA_10032_GPI_G6_G2M9 [endoplasmic reticulum] → 6 D-glucose[endoplasmic reticulum] + KLMA_10032_GPI_G6_G1M9 [endoplasmic reticulum] | several | - | - | -
KLMA_10032_GPI_G6_ERNG_FLIII_NG_Rot2p_complex ER Glycan trimming III | 6 H2O[endoplasmic reticulum] + KLMA_10032_GPI_G6_G1M9 [endoplasmic reticulum] → 6 D-glucose[endoplasmic reticulum] + KLMA_10032_GPI_G6_M9 [endoplasmic reticulum] | several | - | - | -
KLMA_10032_GPI_G6_ERNG_FLIV_NG_Mns1p_complex ER demanosylation I | 6 H2O[endoplasmic reticulum] + KLMA_10032_GPI_G6_M9 [endoplasmic reticulum] → 6 D-mannose [endoplasmic reticulum] + KLMA_10032_GPI_G6_M8 [endoplasmic reticulum] | several | - | - | -
KLMA_10032_GPI_G6_M8_COPII_GPI_ERGL1C_sec_Sec12p_Sar1p_Sec23p_Sec24p_Emp24p_Erp1p_Erp2p_Erv25p_Bos1p_Bet1p_complex Pre budding complex forming for GPI-anchored proteins | H2O[endoplasmic reticulum] + GTP [endoplasmic reticulum] + KLMA_10032_GPI_G6_M8 [endoplasmic reticulum] → H+[endoplasmic reticulum] + GDP [endoplasmic reticulum] + phosphate [endoplasmic reticulum] + KLMA_10032_GPI_G6_M8_GPI_G1_COP [endoplasmic reticulum] | several | - | - | -
KLMA_10032_GPI_G6_M8_COPII_GPI_ERGLB_Sec13p_Sec31p_Sec16p_Sed4p_Sec5p_Sec17p COPII formation | KLMA_10032_GPI_G6_M8_GPI_G1_COP [endoplasmic reticulum] → KLMA 10032 GPI G6 M8 GPI G2 COP [cytoplasm] | several | - | - | -
KLMA_10032_GPI_G6_M8_COPII_GPI_ERGLB_Ypt1p_Uso1p_bug1p_Bet3p_Bet5p_Trs20p_Trs23p_Trs31p_Trs33p COPII fusion | H2O [cytoplasm] + GTP [cytoplasm] + KLMA 10032 GPI G6 M8 GPI G2 COP [cytoplasm] → H+ [cytoplasm] + phosphate [cytoplasm] + GDP [cytoplasm] + KLMA 10032 GPI G6 M8[Golgi] [Golgi] | several | - | - | -
ceramide-3 synthase (26C) | H+[endoplasmic reticulum] + NADPH[endoplasmic reticulum] + oxygen[endoplasmic reticulum] + ceramide-2(C26) [endoplasmic reticulum] → NADP(+)[endoplasmic reticulum] + H2O[endoplasmic reticulum] + ceramide-3(C26) [endoplasmic reticulum] | several | - | - | -
KLMA_10005_GPI_G6_M9_ER demanosylation_s_ERAD3A_sec_Mns1p_complex | 2 H2O[endoplasmic reticulum] + KLMA_10005_GPI_G6_M9_misf_G1 [endoplasmic reticulum] → 2 D-mannose [endoplasmic reticulum] + KLMA_10005_GPI_G6_M9_misf_G2 [endoplasmic reticulum] | several | - | - | -
KLMA_10005_GPI_G6_M9_ERNG_FL_NG_Htm1p_Pdi1P complex ER demanosylation | 2 H2O[endoplasmic reticulum] + KLMA_10005_GPI_G6_M9_misf_G2 [endoplasmic reticulum] → 2 D-mannose [endoplasmic reticulum] + KLMA_10005_GPI_G6_M9_misf_G3 [endoplasmic reticulum] | several | - | - | -
KLMA 10005 GPI G6 M9 GPImisfoldII | H2O[endoplasmic reticulum] + KLMA_10005_GPI_G6_M9_misf_G3 [endoplasmic reticulum] → 6-O-2-O-alpha-D-mannosyl-(1-2)-{alpha-D-mannosyl-2-O-((2-aminoethyl)phosphoryl)-(1-2)-alpha-D-mannosyl-(1-6)-2-O-((2-aminoethyl)phosphoryl)-alpha-D-mannosyl-(1-4)-alpha-D-glucosaminyl}-O-inositol-P-ceramide C (C26) [endoplasmic reticulum] + KLMA_10005_GPI_G6_M9_misf_G4 [endoplasmic reticulum] | several | - | - | -
KLMA_10005_GPI_GPI transfer using sugar and lipid dispatched from misfolded GPI protein_GPIR_complex | KLMA_10005 [endoplasmic reticulum] + 6-O-2-O-alpha-D-mannosyl-(1-2)-{alpha-D-mannosyl-2-O-((2-aminoethyl)phosphoryl)-(1-2)-alpha-D-mannosyl-(1-6)-2-O-((2-aminoethyl)phosphoryl)-alpha-D-mannosyl-(1-4)-alpha-D-glucosaminyl}-O-inositol-P-ceramide C (C26) [endoplasmic reticulum] → H2O[endoplasmic reticulum] + KLMA_10005_GPI_G6 [endoplasmic reticulum] | several | - | - | -
KLMA 10005 GPI G6 M9 cycle accumulation sec acc kar2p complex | 140 H2O[endoplasmic reticulum] + 140 ATP [endoplasmic reticulum] + KLMA_10005_GPI_G6_M9_misf2 [endoplasmic reticulum] → 140 H+[endoplasmic reticulum] + 140 phosphate [endoplasmic reticulum] + 140 ADP [endoplasmic reticulum] + KLMA_10005_GPI_G6_M9_misfolding_acc [endoplasmic reticulum] | several | - | - | -
KLMA 10008 ERAD misfold sec Kar2p complex | 15 H2O[endoplasmic reticulum] + 15 ATP [endoplasmic reticulum] + KLMA_10008 [endoplasmic reticulum] → 15 H+[endoplasmic reticulum] + 15 phosphate [endoplasmic reticulum] + 15 ADP [endoplasmic reticulum] + KLMA_10008_misf [endoplasmic reticulum] | several | - | - | -
KLMA 10008 cycle accumulation sec acc kar2p complex | 150 H2O[endoplasmic reticulum] + 150 ATP [endoplasmic reticulum] + KLMA_10008_misf2 [endoplasmic reticulum] → 150 H+[endoplasmic reticulum] + 150 phosphate [endoplasmic reticulum] + 150 ADP [endoplasmic reticulum] + KLMA_10008_misfolding_acc [endoplasmic reticulum] | several | - | - | -
KLMA_10008_COPII_TransM_ERGL1B_sec_Sec12p_Sar1p_Sec23p_Sec24p_Bet1p_Bos1p_complex Pre budding complex forming for soluble proteins | H2O[endoplasmic reticulum] + GTP [endoplasmic reticulum] + KLMA_10008 [endoplasmic reticulum] → H+[endoplasmic reticulum] + GDP [endoplasmic reticulum] + phosphate [endoplasmic reticulum] + KLMA_10008_COP_coated [endoplasmic reticulum] | several | - | - | -
KLMA_10008_COPII_common_ERGLA_Sec12p_Sar1p_Sec23p_Sec24p_Erv29p COPII formation | KLMA_10008_COP_coated [endoplasmic reticulum] → KLMA 10008 COP coated [cytoplasm] | several | - | - | -
KLMA_10008_COPII_common_ERGLA_Ypt1p_Uso1p_bug1p_Bet3p_Bet5p_Trs20p_Trs23p_Trs31p_Trs33p COPII fusion | H2O [cytoplasm] + GTP [cytoplasm] + KLMA 10008 COP coated [cytoplasm] → H+ [cytoplasm] + phosphate [cytoplasm] + GDP [cytoplasm] + KLMA_10008[Golgi] [Golgi] | several | - | - | -
KLMA_10009_ERNG_FLI_NG_Cwh41p_complex ER Glycan trimming I | H2O[endoplasmic reticulum] + KLMA_10009_G3M9 [endoplasmic reticulum] → D-glucose[endoplasmic reticulum] + KLMA_10009_G2M9 [endoplasmic reticulum] | several | - | - | -
KLMA_10009_ERNG_FLII_NG_Rot2p_complex ER Glycan trimming II | H2O[endoplasmic reticulum] + KLMA_10009_G2M9 [endoplasmic reticulum] → D-glucose[endoplasmic reticulum] + KLMA_10009_G1M9 [endoplasmic reticulum] | several | - | - | -
KLMA_10009_ERNG_FLIII_NG_Rot2p_complex ER Glycan trimming III | H2O[endoplasmic reticulum] + KLMA_10009_G1M9 [endoplasmic reticulum] → D-glucose[endoplasmic reticulum] + KLMA_10009_M9 [endoplasmic reticulum] | several | - | - | -
KLMA_10009_ERNG_FLIV_NG_Mns1p_complex ER demanosylation I | H2O[endoplasmic reticulum] + KLMA_10009_M9 [endoplasmic reticulum] → D-mannose [endoplasmic reticulum] + KLMA_10009_M8 [endoplasmic reticulum] | several | - | - | -
KLMA_10009_M8_COPII_TransM_ERGL1B_sec_Sec12p_Sar1p_Sec23p_Sec24p_Bet1p_Bos1p_complex Pre budding complex forming for soluble proteins | H2O[endoplasmic reticulum] + GTP [endoplasmic reticulum] + KLMA_10009_M8 [endoplasmic reticulum] → H+[endoplasmic reticulum] + GDP [endoplasmic reticulum] + phosphate [endoplasmic reticulum] + KLMA_10009_M8_COP_coated [endoplasmic reticulum] | several | - | - | -
KLMA_10009_M8_COPII_common_ERGLA_Sec12p_Sar1p_Sec23p_Sec24p_Erv29p COPII formation | KLMA_10009_M8_COP_coated [endoplasmic reticulum] → KLMA 10009 M8 COP coated [cytoplasm] | several | - | - | -
KLMA_10009_M8_COPII_common_ERGLA_Ypt1p_Uso1p_bug1p_Bet3p_Bet5p_Trs20p_Trs23p_Trs31p_Trs33p COPII fusion | H2O [cytoplasm] + GTP [cytoplasm] + KLMA 10009 M8 COP coated [cytoplasm] → H+ [cytoplasm] + phosphate [cytoplasm] + GDP [cytoplasm] + KLMA 10009 M8[Golgi] [Golgi] | several | - | - | -
KLMA 10009 M9 ERAD misfold sec Kar2p complex | 13 H2O[endoplasmic reticulum] + 13 ATP [endoplasmic reticulum] + KLMA_10009_M9 [endoplasmic reticulum] → 13 H+[endoplasmic reticulum] + 13 phosphate [endoplasmic reticulum] + 13 ADP [endoplasmic reticulum] + KLMA_10009_M9_misf [endoplasmic reticulum] | several | - | - | -
D_glucose transport | D-glucose [cytoplasm] ⇌ D-glucose[endoplasmic reticulum] | several | - | - | -
KLMA_10009_M9_ER demanosylation_s_ERAD3A_sec_Mns1p_complex | H2O[endoplasmic reticulum] + KLMA_10009_M9_misf_G1 [endoplasmic reticulum] → D-mannose [endoplasmic reticulum] + KLMA_10009_M9_misf_G2 [endoplasmic reticulum] | several | - | - | -
KLMA_10009_M9_ERNG_FL_NG_Htm1p_Pdi1P complex ER demanosylation | H2O[endoplasmic reticulum] + KLMA_10009_M9_misf_G2 [endoplasmic reticulum] → D-mannose [endoplasmic reticulum] + KLMA_10009_M9_misf_G3 [endoplasmic reticulum] | several | - | - | -
KLMA 10009 M9 cycle accumulation sec acc kar2p complex | 130 H2O[endoplasmic reticulum] + 130 ATP [endoplasmic reticulum] + KLMA_10009_M9_misf2 [endoplasmic reticulum] → 130 H+[endoplasmic reticulum] + 130 phosphate [endoplasmic reticulum] + 130 ADP [endoplasmic reticulum] + KLMA_10009_M9_misfolding_acc [endoplasmic reticulum] | several | - | - | -
KLMA 10010 ERAD misfold sec Kar2p complex | 15 H2O[endoplasmic reticulum] + 15 ATP [endoplasmic reticulum] + KLMA_10010 [endoplasmic reticulum] → 15 H+[endoplasmic reticulum] + 15 phosphate [endoplasmic reticulum] + 15 ADP [endoplasmic reticulum] + KLMA_10010_misf [endoplasmic reticulum] | several | - | - | -
KLMA 10010 cycle accumulation sec acc kar2p complex | 150 H2O[endoplasmic reticulum] + 150 ATP [endoplasmic reticulum] + KLMA_10010_misf2 [endoplasmic reticulum] → 150 H+[endoplasmic reticulum] + 150 phosphate [endoplasmic reticulum] + 150 ADP [endoplasmic reticulum] + KLMA_10010_misfolding_acc [endoplasmic reticulum] | several | - | - | -
KLMA_10010_COPII_TransM_ERGL1B_sec_Sec12p_Sar1p_Sec23p_Sec24p_Bet1p_Bos1p_complex Pre budding complex forming for soluble proteins | H2O[endoplasmic reticulum] + GTP [endoplasmic reticulum] + KLMA_10010 [endoplasmic reticulum] → H+[endoplasmic reticulum] + GDP [endoplasmic reticulum] + phosphate [endoplasmic reticulum] + KLMA_10010_COP_coated [endoplasmic reticulum] | several | - | - | -
KLMA_10010_COPII_common_ERGLA_Sec12p_Sar1p_Sec23p_Sec24p_Erv29p COPII formation | KLMA_10010_COP_coated [endoplasmic reticulum] → KLMA 10010 COP coated [cytoplasm] | several | - | - | -
KLMA_10010_COPII_common_ERGLA_Ypt1p_Uso1p_bug1p_Bet3p_Bet5p_Trs20p_Trs23p_Trs31p_Trs33p COPII fusion | H2O [cytoplasm] + GTP [cytoplasm] + KLMA 10010 COP coated [cytoplasm] → H+ [cytoplasm] + phosphate [cytoplasm] + GDP [cytoplasm] + KLMA_10010[Golgi] [Golgi] | several | - | - | -
KLMA 10024 ERAD misfold sec Kar2p complex | 2 H2O[endoplasmic reticulum] + 2 ATP [endoplasmic reticulum] + KLMA_10024 [endoplasmic reticulum] → 2 H+[endoplasmic reticulum] + 2 phosphate [endoplasmic reticulum] + 2 ADP [endoplasmic reticulum] + KLMA_10024_misf [endoplasmic reticulum] | several | - | - | -
KLMA 10024 cycle accumulation sec acc kar2p complex | 20 H2O[endoplasmic reticulum] + 20 ATP [endoplasmic reticulum] + KLMA_10024_misf2 [endoplasmic reticulum] → 20 H+[endoplasmic reticulum] + 20 phosphate [endoplasmic reticulum] + 20 ADP [endoplasmic reticulum] + KLMA_10024_misfolding_acc [endoplasmic reticulum] | several | - | - | -
KLMA_10024_COPII_TransM_ERGL1B_sec_Sec12p_Sar1p_Sec23p_Sec24p_Bet1p_Bos1p_complex Pre budding complex forming for soluble proteins | H2O[endoplasmic reticulum] + GTP [endoplasmic reticulum] + KLMA_10024 [endoplasmic reticulum] → H+[endoplasmic reticulum] + GDP [endoplasmic reticulum] + phosphate [endoplasmic reticulum] + KLMA_10024_COP_coated [endoplasmic reticulum] | several | - | - | -
KLMA_10024_COPII_common_ERGLA_Sec12p_Sar1p_Sec23p_Sec24p_Erv29p COPII formation | KLMA_10024_COP_coated [endoplasmic reticulum] → KLMA 10024 COP coated [cytoplasm] | several | - | - | -
KLMA_10024_COPII_common_ERGLA_Ypt1p_Uso1p_bug1p_Bet3p_Bet5p_Trs20p_Trs23p_Trs31p_Trs33p COPII fusion | H2O [cytoplasm] + GTP [cytoplasm] + KLMA 10024 COP coated [cytoplasm] → H+ [cytoplasm] + phosphate [cytoplasm] + GDP [cytoplasm] + KLMA_10024[Golgi] [Golgi] | several | - | - | -
KLMA_10032_GPI_removal of the unsaturated acyl chain at the sn-2 position of diacylglycerol to form lyso-GPI_Per1p | H2O[endoplasmic reticulum] + KLMA_10032_GPI_G2 [endoplasmic reticulum] → oleate [endoplasmic reticulum] + KLMA_10032_GPI_G3 [endoplasmic reticulum] | several | - | - | -
KLMA 10032 GPI G6 M9 ERAD misfold sec Kar2p complex | 11 H2O[endoplasmic reticulum] + 11 ATP [endoplasmic reticulum] + KLMA_10032_GPI_G6_M9 [endoplasmic reticulum] → 11 H+[endoplasmic reticulum] + 11 phosphate [endoplasmic reticulum] + 11 ADP [endoplasmic reticulum] + KLMA_10032_GPI_G6_M9_misf [endoplasmic reticulum] | several | - | - | -
KLMA_10032_GPI_G6_M9_ER demanosylation_s_ERAD3A_sec_Mns1p_complex | 6 H2O[endoplasmic reticulum] + KLMA_10032_GPI_G6_M9_misf_G1 [endoplasmic reticulum] → 6 D-mannose [endoplasmic reticulum] + KLMA_10032_GPI_G6_M9_misf_G2 [endoplasmic reticulum] | several | - | - | -
KLMA_10032_GPI_G6_M9_ERNG_FL_NG_Htm1p_Pdi1P complex ER demanosylation | 6 H2O[endoplasmic reticulum] + KLMA_10032_GPI_G6_M9_misf_G2 [endoplasmic reticulum] → 6 D-mannose [endoplasmic reticulum] + KLMA_10032_GPI_G6_M9_misf_G3 [endoplasmic reticulum] | several | - | - | -
KLMA 10032 GPI G6 M9 GPImisfoldII | H2O[endoplasmic reticulum] + KLMA_10032_GPI_G6_M9_misf_G3 [endoplasmic reticulum] → 6-O-2-O-alpha-D-mannosyl-(1-2)-{alpha-D-mannosyl-2-O-((2-aminoethyl)phosphoryl)-(1-2)-alpha-D-mannosyl-(1-6)-2-O-((2-aminoethyl)phosphoryl)-alpha-D-mannosyl-(1-4)-alpha-D-glucosaminyl}-O-inositol-P-ceramide C (C26) [endoplasmic reticulum] + KLMA_10032_GPI_G6_M9_misf_G4 [endoplasmic reticulum] | several | - | - | -
KLMA_10032_GPI_GPI transfer using sugar and lipid dispatched from misfolded GPI protein_GPIR_complex | 6-O-2-O-alpha-D-mannosyl-(1-2)-{alpha-D-mannosyl-2-O-((2-aminoethyl)phosphoryl)-(1-2)-alpha-D-mannosyl-(1-6)-2-O-((2-aminoethyl)phosphoryl)-alpha-D-mannosyl-(1-4)-alpha-D-glucosaminyl}-O-inositol-P-ceramide C (C26) [endoplasmic reticulum] + KLMA_10032 [endoplasmic reticulum] → H2O[endoplasmic reticulum] + KLMA_10032_GPI_G6 [endoplasmic reticulum] | several | - | - | -
KLMA 10032 GPI G6 M9 cycle accumulation sec acc kar2p complex | 110 H2O[endoplasmic reticulum] + 110 ATP [endoplasmic reticulum] + KLMA_10032_GPI_G6_M9_misf2 [endoplasmic reticulum] → 110 H+[endoplasmic reticulum] + 110 phosphate [endoplasmic reticulum] + 110 ADP [endoplasmic reticulum] + KLMA_10032_GPI_G6_M9_misfolding_acc [endoplasmic reticulum] | several | - | - | -
KLMA_10053_ERNG_FLI_NG_Cwh41p_complex ER Glycan trimming I | 3 H2O[endoplasmic reticulum] + KLMA_10053_G3M9 [endoplasmic reticulum] → 3 D-glucose[endoplasmic reticulum] + KLMA_10053_G2M9 [endoplasmic reticulum] | several | - | - | -
KLMA_10053_ERNG_FLII_NG_Rot2p_complex ER Glycan trimming II | 3 H2O[endoplasmic reticulum] + KLMA_10053_G2M9 [endoplasmic reticulum] → 3 D-glucose[endoplasmic reticulum] + KLMA_10053_G1M9 [endoplasmic reticulum] | several | - | - | -
KLMA_10053_ERNG_FLIII_NG_Rot2p_complex ER Glycan trimming III | 3 H2O[endoplasmic reticulum] + KLMA_10053_G1M9 [endoplasmic reticulum] → 3 D-glucose[endoplasmic reticulum] + KLMA_10053_M9 [endoplasmic reticulum] | several | - | - | -
KLMA_10053_ERNG_FLIV_NG_Mns1p_complex ER demanosylation I | 3 H2O[endoplasmic reticulum] + KLMA_10053_M9 [endoplasmic reticulum] → 3 D-mannose [endoplasmic reticulum] + KLMA_10053_M8 [endoplasmic reticulum] | several | - | - | -
KLMA_10053_M8_COPII_TransM_ERGL1B_sec_Sec12p_Sar1p_Sec23p_Sec24p_Bet1p_Bos1p_complex Pre budding complex forming for soluble proteins | H2O[endoplasmic reticulum] + GTP [endoplasmic reticulum] + KLMA_10053_M8 [endoplasmic reticulum] → H+[endoplasmic reticulum] + GDP [endoplasmic reticulum] + phosphate [endoplasmic reticulum] + KLMA_10053_M8_COP_coated [endoplasmic reticulum] | several | - | - | -
KLMA_10053_M8_COPII_common_ERGLA_Sec12p_Sar1p_Sec23p_Sec24p_Erv29p COPII formation | KLMA_10053_M8_COP_coated [endoplasmic reticulum] → KLMA 10053 M8 COP coated [cytoplasm] | several | - | - | -
KLMA_10053_M8_COPII_common_ERGLA_Ypt1p_Uso1p_bug1p_Bet3p_Bet5p_Trs20p_Trs23p_Trs31p_Trs33p COPII fusion | H2O [cytoplasm] + GTP [cytoplasm] + KLMA 10053 M8 COP coated [cytoplasm] → H+ [cytoplasm] + phosphate [cytoplasm] + GDP [cytoplasm] + KLMA 10053 M8[Golgi] [Golgi] | several | - | - | -
KLMA 10053 M9 ERAD misfold sec Kar2p complex | 12 H2O[endoplasmic reticulum] + 12 ATP [endoplasmic reticulum] + KLMA_10053_M9 [endoplasmic reticulum] → 12 H+[endoplasmic reticulum] + 12 phosphate [endoplasmic reticulum] + 12 ADP [endoplasmic reticulum] + KLMA_10053_M9_misf [endoplasmic reticulum] | several | - | - | -
KLMA_10053_M9_ER demanosylation_s_ERAD3A_sec_Mns1p_complex | 3 H2O[endoplasmic reticulum] + KLMA_10053_M9_misf_G1 [endoplasmic reticulum] → 3 D-mannose [endoplasmic reticulum] + KLMA_10053_M9_misf_G2 [endoplasmic reticulum] | several | - | - | -
KLMA_10053_M9_ERNG_FL_NG_Htm1p_Pdi1P complex ER demanosylation | 3 H2O[endoplasmic reticulum] + KLMA_10053_M9_misf_G2 [endoplasmic reticulum] → 3 D-mannose [endoplasmic reticulum] + KLMA_10053_M9_misf_G3 [endoplasmic reticulum] | several | - | - | -
KLMA 10053 M9 cycle accumulation sec acc kar2p complex | 120 H2O[endoplasmic reticulum] + 120 ATP [endoplasmic reticulum] + KLMA_10053_M9_misf2 [endoplasmic reticulum] → 120 H+[endoplasmic reticulum] + 120 phosphate [endoplasmic reticulum] + 120 ADP [endoplasmic reticulum] + KLMA_10053_M9_misfolding_acc [endoplasmic reticulum] | several | - | - | -
KLMA 10071 ERAD misfold sec Kar2p complex | 15 H2O[endoplasmic reticulum] + 15 ATP [endoplasmic reticulum] + KLMA_10071 [endoplasmic reticulum] → 15 H+[endoplasmic reticulum] + 15 phosphate [endoplasmic reticulum] + 15 ADP [endoplasmic reticulum] + KLMA_10071_misf [endoplasmic reticulum] | several | - | - | -
KLMA 10071 cycle accumulation sec acc kar2p complex | 150 H2O[endoplasmic reticulum] + 150 ATP [endoplasmic reticulum] + KLMA_10071_misf2 [endoplasmic reticulum] → 150 H+[endoplasmic reticulum] + 150 phosphate [endoplasmic reticulum] + 150 ADP [endoplasmic reticulum] + KLMA_10071_misfolding_acc [endoplasmic reticulum] | several | - | - | -
KLMA_10071_COPII_TransM_ERGL1B_sec_Sec12p_Sar1p_Sec23p_Sec24p_Bet1p_Bos1p_complex Pre budding complex forming for soluble proteins | H2O[endoplasmic reticulum] + GTP [endoplasmic reticulum] + KLMA_10071 [endoplasmic reticulum] → H+[endoplasmic reticulum] + GDP [endoplasmic reticulum] + phosphate [endoplasmic reticulum] + KLMA_10071_COP_coated [endoplasmic reticulum] | several | - | - | -
KLMA_10071_COPII_common_ERGLA_Sec12p_Sar1p_Sec23p_Sec24p_Erv29p COPII formation | KLMA_10071_COP_coated [endoplasmic reticulum] → KLMA 10071 COP coated [cytoplasm] | several | - | - | -
KLMA_10071_COPII_common_ERGLA_Ypt1p_Uso1p_bug1p_Bet3p_Bet5p_Trs20p_Trs23p_Trs31p_Trs33p COPII fusion | H2O [cytoplasm] + GTP [cytoplasm] + KLMA 10071 COP coated [cytoplasm] → H+ [cytoplasm] + phosphate [cytoplasm] + GDP [cytoplasm] + KLMA_10071[Golgi] [Golgi] | several | - | - | -
KLMA_10078_OG_M1_ERNG_FLI_NG_Cwh41p_complex ER Glycan trimming I | 2 H2O[endoplasmic reticulum] + KLMA_10078_OG_M1_G3M9 [endoplasmic reticulum] → 2 D-glucose[endoplasmic reticulum] + KLMA_10078_OG_M1_G2M9 [endoplasmic reticulum] | several | - | - | -
KLMA_10078_OG_M1_ERNG_FLII_NG_Rot2p_complex ER Glycan trimming II | 2 H2O[endoplasmic reticulum] + KLMA_10078_OG_M1_G2M9 [endoplasmic reticulum] → 2 D-glucose[endoplasmic reticulum] + KLMA_10078_OG_M1_G1M9 [endoplasmic reticulum] | several | - | - | -
KLMA_10078_OG_M1_ERNG_FLIII_NG_Rot2p_complex ER Glycan trimming III | 2 H2O[endoplasmic reticulum] + KLMA_10078_OG_M1_G1M9 [endoplasmic reticulum] → 2 D-glucose[endoplasmic reticulum] + KLMA_10078_OG_M1_M9 [endoplasmic reticulum] | several | - | - | -
KLMA_10078_OG_M1_ERNG_FLIV_NG_Mns1p_complex ER demanosylation I | 2 H2O[endoplasmic reticulum] + KLMA_10078_OG_M1_M9 [endoplasmic reticulum] → 2 D-mannose [endoplasmic reticulum] + KLMA_10078_OG_M1_M8 [endoplasmic reticulum] | several | - | - | -
KLMA_10078_OG_M1_M8_COPII_TransM_ERGL1B_sec_Sec12p_Sar1p_Sec23p_Sec24p_Bet1p_Bos1p_complex Pre budding complex forming for soluble proteins | H2O[endoplasmic reticulum] + GTP [endoplasmic reticulum] + KLMA_10078_OG_M1_M8 [endoplasmic reticulum] → H+[endoplasmic reticulum] + GDP [endoplasmic reticulum] + phosphate [endoplasmic reticulum] + KLMA_10078_OG_M1_M8_COP_coated [endoplasmic reticulum] | several | - | - | -
KLMA_10078_OG_M1_M8_COPII_common_ERGLA_Sec12p_Sar1p_Sec23p_Sec24p_Erv29p COPII formation | KLMA_10078_OG_M1_M8_COP_coated [endoplasmic reticulum] → KLMA 10078 OG M1 M8 COP coated [cytoplasm] | several | - | - | -